# Tyrosine metabolism - Moraxella sp. K23
KEGG pathway morx00350
Organism: Moraxella sp. K23 (Prokaryotes > Bacteria > other Gammaproteobacteria > Moraxella)
Projected from a reference pathway through KEGG orthologs, so not all of it need apply to this organism.
Only part of this genome's gene assignments is listed here.
Class: Metabolism > Amino acid metabolism

Reactions
* L-Tyrosine <=> 3-(4-Hydroxyphenyl)pyruvate. L-Tyrosine + 2-Oxoglutarate <=> 3-(4-Hydroxyphenyl)pyruvate + L-Glutamate (R00734, EC 2.6.1.57, 2.6.1.9). Catalysed by histidinol-phosphate aminotransferase: hisC_1 (MOXK23_05060), hisC_2 (MOXK23_09770); aromatic-amino-acid transaminase: MOXK23_09290.
* Succinate semialdehyde => Succinate. Succinate semialdehyde + NAD+ + H2O <=> Succinate + NADH + H+ (R00713, EC 1.2.1.16). Catalysed by succinate-semialdehyde dehydrogenase / glutarate-semialdehyde dehydrogenase: MOXK23_12640.
* Succinate semialdehyde => Succinate. Succinate semialdehyde + NADP+ + H2O <=> Succinate + NADPH + H+ (R00714, EC 1.2.1.16, 1.2.1.79). Catalysed by succinate-semialdehyde dehydrogenase / glutarate-semialdehyde dehydrogenase: MOXK23_12640.
